Metabolic pathways - Pan paniscus (bonobo) (part 6 of 15)
KEGG pathway pps01100
Organism: Pan paniscus (bonobo) (Eukaryotes > Animals > Mammals > Primates)
The steps and any description are KEGG's general ones. This genome's genes are matched to them by orthology.

Serine biosynthesis, glycerate-3P => serine (module M00020, complete in this genome):
2) 3-Phosphonooxypyruvate <=> O-Phospho-L-serine. O-Phospho-L-serine + 2-Oxoglutarate <=> 3-Phosphonooxypyruvate + L-Glutamate (R04173, EC 2.6.1.52). Catalysed by phosphoserine aminotransferase: PSAT1 (100984963).
3) O-Phospho-L-serine <=> L-Serine. O-Phospho-L-serine + H2O <=> L-Serine + Orthophosphate (R00582, EC 3.1.3.3). Catalysed by phosphoserine phosphatase: 103784930.

GABA (gamma-Aminobutyrate) shunt (module M00027, complete in this genome):
1) L-Glutamate <=> 4-Aminobutanoate. L-Glutamate <=> 4-Aminobutanoate + CO2 (R00261, EC 4.1.1.15). Catalysed by glutamate decarboxylase: GAD1 (100975263), GAD2 (100992436).
2) 4-Aminobutanoate <=> Succinate semialdehyde. 4-Aminobutanoate + 2-Oxoglutarate <=> Succinate semialdehyde + L-Glutamate (R01648, EC 2.6.1.19). Catalysed by 4-aminobutyrate aminotransferase / (S)-3-amino-2-methylpropionate transaminase: ABAT (100983021).
3) Succinate semialdehyde <=> Succinate. Succinate semialdehyde + NAD+ + H2O <=> Succinate + NADH + H+ (R00713, EC 1.2.1.24). Catalysed by succinate-semialdehyde dehydrogenase: ALDH5A1 (100973567).

C10-C20 isoprenoid biosynthesis, non-plant eukaryotes (module M00367, complete in this genome):
1) Dimethylallyl diphosphate + Isopentenyl diphosphate <=> Geranyl diphosphate. Dimethylallyl diphosphate + Isopentenyl diphosphate <=> Diphosphate + Geranyl diphosphate (R01658, EC 2.5.1.1). Catalysed by farnesyl diphosphate synthase: 100974663, FDPS (100981763), 129398160, 129398167; geranylgeranyl diphosphate synthase, type III: GGPS1 (100978959).
2) Geranyl diphosphate + Isopentenyl diphosphate <=> trans,trans-Farnesyl diphosphate. Geranyl diphosphate + Isopentenyl diphosphate <=> Diphosphate + trans,trans-Farnesyl diphosphate (R02003, EC 2.5.1.10). Catalysed by farnesyl diphosphate synthase: 100974663, FDPS, 129398160, 129398167; geranylgeranyl diphosphate synthase, type III: GGPS1.
3) trans,trans-Farnesyl diphosphate + Isopentenyl diphosphate <=> Geranylgeranyl diphosphate. trans,trans-Farnesyl diphosphate + Isopentenyl diphosphate <=> Diphosphate + Geranylgeranyl diphosphate (R02061, EC 2.5.1.29). Catalysed by geranylgeranyl diphosphate synthase, type III: GGPS1.

Inositol phosphate metabolism, Ins(1,3,4)P3 => phytate (module M00132, complete in this genome):
1) 1D-myo-Inositol 1,3,4-trisphosphate <=> 1D-myo-Inositol 1,3,4,6-tetrakisphosphate. ATP + 1D-myo-Inositol 1,3,4-trisphosphate <=> ADP + 1D-myo-Inositol 1,3,4,6-tetrakisphosphate (R03429, EC 2.7.1.159). Catalysed by inositol-1,3,4-trisphosphate 5/6-kinase / inositol-tetrakisphosphate 1-kinase: ITPK1 (100980755).
2) 1D-myo-Inositol 1,3,4,6-tetrakisphosphate <=> 1D-myo-Inositol 1,3,4,5,6-pentakisphosphate. ATP + 1D-myo-Inositol 1,3,4,6-tetrakisphosphate <=> ADP + 1D-myo-Inositol 1,3,4,5,6-pentakisphosphate (R03478, EC 2.7.1.140). Catalysed by inositol-polyphosphate multikinase: IPMK (100973083).
3) 1D-myo-Inositol 1,3,4,5,6-pentakisphosphate <=> Phytic acid. Phytic acid + ADP <=> 1D-myo-Inositol 1,3,4,5,6-pentakisphosphate + ATP (R05202, EC 2.7.1.158). Catalysed by inositol-pentakisphosphate 2-kinase: IPPK (100976952).

Glycosaminoglycan biosynthesis, chondroitin sulfate backbone (module M00058, complete in this genome):
1) (Gal)2 (GlcA)1 (Xyl)1 (Ser)1 <=> (Gal)2 (GalNAc)1 (GlcA)1 (Xyl)1 (Ser)1. UDP-N-acetyl-D-galactosamine + G00157 <=> UDP + G00158 (R05929, EC 2.4.1.174). Catalysed by chondroitin sulfate N-acetylgalactosaminyltransferase 1/2: CSGALNACT1 (100987599), CSGALNACT2 (100994377).
2) (Gal)2 (GalNAc)1 (GlcA)1 (Xyl)1 (Ser)1 <=> (Gal)2 (GalNAc)1 (GlcA)2 (Xyl)1 (Ser)1. UDP-D-glucuronate + G00158 <=> UDP + G00159 (R05931, EC 2.4.1.226). Catalysed by chondroitin polymerizing factor: CHPF (100971582); chondroitin polymerizing factor 2: CHPF2 (100981399); chondroitin sulfate synthase: CHSY1 (100968775), CHSY3 (100972801).
3) (Gal)2 (GalNAc)1 (GlcA)2 (Xyl)1 (Ser)1 <=> (Gal)2 (GalNAc)2 (GlcA)2 (Xyl)1 (Ser)1. UDP-N-acetyl-D-galactosamine + G00159 <=> UDP + G00160 (R05932, EC 2.4.1.175). Catalysed by chondroitin polymerizing factor: CHPF; chondroitin sulfate synthase: CHSY1, CHSY3.

Glycosaminoglycan biosynthesis, heparan sulfate backbone (module M00059, complete in this genome):
1) (Gal)2 (GlcA)1 (Xyl)1 (Ser)1 <=> (Gal)2 (GlcA)1 (GlcNAc)1 (Xyl)1 (Ser)1. UDP-N-acetyl-D-glucosamine + G00157 <=> UDP + G00162 (R05930, EC 2.4.1.223). Catalysed by alpha-1,4-N-acetylglucosaminyltransferase EXTL2: EXTL2 (100977184); alpha-1,4-N-acetylglucosaminyltransferase EXTL3: EXTL3 (100984535).
2) (Gal)2 (GlcA)1 (GlcNAc)1 (Xyl)1 (Ser)1 <=> (Gal)2 (GlcA)2 (GlcNAc)1 (Xyl)1 (Ser)1. UDP-D-glucuronate + G00162 <=> UDP + G00163 (R05935, EC 2.4.1.225). Catalysed by glucuronyl/N-acetylglucosaminyl transferase EXT1: EXT1 (100985695); glucuronyl/N-acetylglucosaminyl transferase EXT2: EXT2 (100975712).
3) (Gal)2 (GlcA)2 (GlcNAc)1 (Xyl)1 (Ser)1 <=> (Gal)2 (GlcA)2 (GlcNAc)2 (Xyl)1 (Ser)1. UDP-N-acetyl-D-glucosamine + G00163 <=> UDP + G00164 (R05936, EC 2.4.1.224). Catalysed by alpha-1,4-N-acetylglucosaminyltransferase EXTL1: EXTL1 (100979888); alpha-1,4-N-acetylglucosaminyltransferase EXTL3: EXTL3.

Creatine pathway (module M00047, complete in this genome):
1) L-Arginine <=> Guanidinoacetate. L-Arginine + Glycine <=> L-Ornithine + Guanidinoacetate (R00565, EC 2.1.4.1). Catalysed by glycine amidinotransferase: GATM (100982293).
2) Guanidinoacetate <=> Creatine. S-Adenosyl-L-methionine + Guanidinoacetate <=> S-Adenosyl-L-homocysteine + Creatine (R01883, EC 2.1.1.2). Catalysed by guanidinoacetate N-methyltransferase: GAMT (100973784).
3) Creatine <=> Phosphocreatine. ATP + Creatine <=> ADP + Phosphocreatine (R01881, EC 2.7.3.2). Catalysed by creatine kinase: CKMT2 (100971845), 100991599, CKB (100994997), 117976014; creatine kinase M-type: CKM (100993597).
4) Phosphocreatine <=> Creatinine. Phosphocreatine <=> Creatinine + Orthophosphate (R07420). Non-enzymatic.

Conjugated bile acid biosynthesis, cholate => taurocholate/glycocholate (module M00106, complete in this genome):
1) Cholic acid <=> Choloyl-CoA. ATP + Cholic acid + CoA <=> AMP + Diphosphate + Choloyl-CoA (R02794, EC 6.2.1.7). Catalysed by solute carrier family 27 (fatty acid transporter), member 5: SLC27A5.
2) Choloyl-CoA <=> Taurocholate. Choloyl-CoA + Taurine <=> CoA + Taurocholate (R03720, EC 2.3.1.65). Catalysed by bile acid-CoA:amino acid N-acyltransferase: BAAT.
3) From the product of step 1: Choloyl-CoA <=> Glycocholate. Choloyl-CoA + Glycine <=> CoA + Glycocholate (R03718, EC 2.3.1.65). Catalysed by bile acid-CoA:amino acid N-acyltransferase: BAAT.

Proline biosynthesis, glutamate => proline (module M00015, complete in this genome):
1) L-Glutamate <=> L-Glutamyl 5-phosphate. ATP + L-Glutamate <=> ADP + L-Glutamyl 5-phosphate (R00239, EC 2.7.2.11). Catalysed by delta-1-pyrroline-5-carboxylate synthetase: ALDH18A1 (100969924).
2) L-Glutamyl 5-phosphate <=> L-Glutamate 5-semialdehyde. L-Glutamate 5-semialdehyde + Orthophosphate + NADP+ <=> L-Glutamyl 5-phosphate + NADPH + H+ (R03313, EC 1.2.1.41). Catalysed by delta-1-pyrroline-5-carboxylate synthetase: ALDH18A1.
3) L-Glutamate 5-semialdehyde <=> (S)-1-Pyrroline-5-carboxylate. L-Glutamate 5-semialdehyde <=> (S)-1-Pyrroline-5-carboxylate + H2O (R03314). Non-enzymatic.
4) (S)-1-Pyrroline-5-carboxylate <=> L-Proline. Reaction R01251 (PYCR2, PYCR3, PYCR1), as in step 3 of module M00972.

Acylglycerol degradation (module M00098, complete in this genome):
1) Triacylglycerol <=> 1,2-Diacyl-sn-glycerol. Triacylglycerol + H2O <=> 1,2-Diacyl-sn-glycerol + Fatty acid (R02250, EC 3.1.1.3). Catalysed by bile salt-stimulated lipase: CEL (100969434); patatin-like phospholipase domain-containing protein 3: PNPLA3 (100986741); pancreatic triacylglycerol lipase: PNLIP (100993298); pancreatic lipase-related protein 2: 100993654; pancreatic lipase-related protein 3: PNLIPRP3 (100992937); gastric triacylglycerol lipase: LIPF (100985057); patatin-like phospholipase domain-containing protein 2: PNPLA2 (100970121); hepatic triacylglycerol lipase: LIPC (100977088); endothelial lipase: LIPG (100985842).
2) 1,2-Diacyl-sn-glycerol <=> 1-Acylglycerol. 1,2-Diacyl-sn-glycerol + H2O <=> 1-Acylglycerol + Fatty acid (R02687, EC 3.1.1.3). Catalysed by bile salt-stimulated lipase: CEL; patatin-like phospholipase domain-containing protein 3: PNPLA3; pancreatic triacylglycerol lipase: PNLIP; pancreatic lipase-related protein 2: 100993654; pancreatic lipase-related protein 3: PNLIPRP3; gastric triacylglycerol lipase: LIPF; patatin-like phospholipase domain-containing protein 2: PNPLA2; hepatic triacylglycerol lipase: LIPC; endothelial lipase: LIPG.
3) 1-Acylglycerol <=> Glycerol. 1-Acylglycerol + H2O <=> Glycerol + Fatty acid (R01351, EC 3.1.1.23). Catalysed by acylglycerol lipase: MGLL (100968239); abhydrolase domain-containing protein 16A: ABHD16A (100995860).

Propanoyl-CoA metabolism, propanoyl-CoA => succinyl-CoA (module M00741, complete in this genome):
1) Propanoyl-CoA <=> (S)-Methylmalonyl-CoA. ATP + Propanoyl-CoA + HCO3- <=> ADP + Orthophosphate + (S)-Methylmalonyl-CoA (R01859, EC 6.4.1.3). Catalysed by propionyl-CoA carboxylase alpha subunit: PCCA (100989345); propionyl-CoA carboxylase beta subunit: PCCB (100979513).
2) (S)-Methylmalonyl-CoA <=> (R)-Methylmalonyl-CoA. (R)-Methylmalonyl-CoA <=> (S)-Methylmalonyl-CoA (R02765, EC 5.1.99.1). Catalysed by methylmalonyl-CoA/ethylmalonyl-CoA epimerase: MCEE (100984837).
3) (R)-Methylmalonyl-CoA <=> Succinyl-CoA (R00833, EC 5.4.99.2). Catalysed by methylmalonyl-CoA mutase: MMUT (100989594).

UDP-Glc biosynthesis, Glc => UDP-Glc (module M00549, complete in this genome):
1) alpha-D-Glucose <=> alpha-D-Glucose 6-phosphate. Reaction R01786 (HKDC1, HK1, HK2, HK3, 100993163, GCK), as in step 1 of module M00001.
2) alpha-D-Glucose 6-phosphate <=> D-Glucose 1-phosphate. D-Glucose 1-phosphate <=> alpha-D-Glucose 6-phosphate (R00959, EC 5.4.2.2). Catalysed by phosphoglucomutase: PGM1 (100977295); phosphoglucomutase / phosphopentomutase: PGM2 (100993927).
3) D-Glucose 1-phosphate <=> UDP-glucose. UTP + D-Glucose 1-phosphate <=> Diphosphate + UDP-glucose (R00289, EC 2.7.7.9). Catalysed by UTP--glucose-1-phosphate uridylyltransferase: UGP2 (100980155).

Betaine biosynthesis, choline => betaine (module M00555, complete in this genome):
1) Choline <=> Betaine aldehyde. Choline + Acceptor <=> Betaine aldehyde + Reduced acceptor (R01025, EC 1.1.99.1). Catalysed by choline dehydrogenase: CHDH (100974785).
2) Betaine aldehyde <=> Betaine. Betaine aldehyde + NAD+ + H2O <=> Betaine + NADH + 2 H+ (R02565, EC 1.2.1.8). Catalysed by aldehyde dehydrogenase family 7 member A1: 100970644, ALDH7A1. Alternatively: Betaine aldehyde + NADP+ + H2O <=> Betaine + NADPH + 2 H+ (R02566, EC 1.2.1.8). Catalysed by aldehyde dehydrogenase family 7 member A1: 100970644, ALDH7A1.

Glycosphingolipid biosynthesis, ganglio series, LacCer => GT3 (module M00069, complete in this genome):
1) Lactosylceramide <=> GM3. CMP-N-acetylneuraminate + Lactosylceramide <=> CMP + GM3 (R05937, EC 2.4.3.9). Catalysed by lactosylceramide alpha-2,3-sialyltransferase (sialyltransferase 9): ST3GAL5 (100974771).
2) GM3 <=> GD3. CMP-N-acetylneuraminate + GM3 <=> CMP + GD3 (R05940, EC 2.4.3.8). Catalysed by alpha-N-acetylneuraminate alpha-2,8-sialyltransferase (sialyltransferase 8A): ST8SIA1 (100970748).
3) GD3 <=> GT3. CMP-N-acetylneuraminate + GD3 <=> CMP + GT3 (R05947, EC 2.4.3.8). Catalysed by alpha-N-acetyl-neuraminate alpha-2,8-sialyltransferase (sialyltransferase 8E): ST8SIA5 (100995504); alpha-N-acetylneuraminate alpha-2,8-sialyltransferase (sialyltransferase 8A): ST8SIA1.

Phosphatidylcholine (PC) biosynthesis, choline => PC (module M00090, complete in this genome):
1) Choline <=> Choline phosphate. ATP + Choline <=> ADP + Choline phosphate (R01021, EC 2.7.1.32). Catalysed by choline/ethanolamine kinase: CHKB (100978500), CHKA (100993897).
2) Choline phosphate <=> CDP-choline. CTP + Choline phosphate <=> Diphosphate + CDP-choline (R01890, EC 2.7.7.15). Catalysed by choline-phosphate cytidylyltransferase: PCYT1A (100990415), PCYT1B (100995988).
3) CDP-choline <=> Phosphatidylcholine. CDP-choline + 1,2-Diacyl-sn-glycerol <=> CMP + Phosphatidylcholine (R01321, EC 2.7.8.2). Catalysed by diacylglycerol cholinephosphotransferase: CHPT1 (100986998), 103782869; choline/ethanolamine phosphotransferase: CEPT1 (100975614).

Phosphatidylcholine (PC) biosynthesis, PE => PC (module M00091, complete in this genome):
1) Phosphatidylethanolamine <=> Phosphatidyl-N-methylethanolamine. S-Adenosyl-L-methionine + Phosphatidylethanolamine <=> S-Adenosyl-L-homocysteine + Phosphatidyl-N-methylethanolamine (R02056, EC 2.1.1.17). Catalysed by phosphatidylethanolamine/phosphatidyl-N-methylethanolamine N-methyltransferase: PEMT (100972213).
2) Phosphatidyl-N-methylethanolamine <=> Phosphatidyl-N-dimethylethanolamine. S-Adenosyl-L-methionine + Phosphatidyl-N-methylethanolamine <=> S-Adenosyl-L-homocysteine + Phosphatidyl-N-dimethylethanolamine (R03424, EC 2.1.1.71). Catalysed by phosphatidylethanolamine/phosphatidyl-N-methylethanolamine N-methyltransferase: PEMT.
3) Phosphatidyl-N-dimethylethanolamine <=> Phosphatidylcholine. S-Adenosyl-L-methionine + Phosphatidyl-N-dimethylethanolamine <=> S-Adenosyl-L-homocysteine + Phosphatidylcholine (R01320, EC 2.1.1.71). Catalysed by phosphatidylethanolamine/phosphatidyl-N-methylethanolamine N-methyltransferase: PEMT.

Phosphatidylethanolamine (PE) biosynthesis, ethanolamine => PE (module M00092, complete in this genome):
1) Ethanolamine <=> Ethanolamine phosphate. ATP + Ethanolamine <=> ADP + Ethanolamine phosphate (R01468, EC 2.7.1.82). Catalysed by ethanolamine kinase: ETNK1 (100968782), ETNK2 (100984710); choline/ethanolamine kinase: CHKB, CHKA.
2) Ethanolamine phosphate <=> CDP-ethanolamine. CTP + Ethanolamine phosphate <=> Diphosphate + CDP-ethanolamine (R02038, EC 2.7.7.14). Catalysed by ethanolamine-phosphate cytidylyltransferase: PCYT2 (100991038).
3) CDP-ethanolamine <=> Phosphatidylethanolamine. CDP-ethanolamine + 1,2-Diacyl-sn-glycerol <=> CMP + Phosphatidylethanolamine (R02057, EC 2.7.8.1). Catalysed by ethanolaminephosphotransferase: SELENOI (100979658); choline/ethanolamine phosphotransferase: CEPT1.

Glycogen biosynthesis, glucose-1P => glycogen/starch (module M00854, complete in this genome):
1) D-Glucose 1-phosphate <=> UDP-glucose. Reaction R00289 (UGP2), as in step 3 of module M00549.
2) UDP-glucose <=> Amylose. UDP-glucose + Amylose <=> UDP + Amylose (R00292, EC 2.4.1.11). Catalysed by glycogen synthase: GYS2 (100972797), GYS1 (100990031); glycogenin: GYG1 (100977408), GYG2 (100995852).
3) From the substrate of step 1: D-Glucose 1-phosphate <=> ADP-glucose. Reaction R00948. No gene is listed for this step.
4) ADP-glucose <=> Amylose. Reaction R02421. No gene is listed for this step.
5) Amylose <=> Starch (R02110, EC 2.4.1.18). Catalysed by 1,4-alpha-glucan branching enzyme: GBE1 (100969804).

Lipoic acid biosynthesis, animals and bacteria, octanoyl-ACP => dihydrolipoyl-H => dihydrolipoyl-E2 (module M00883, complete in this genome):
1) Octanoyl-[acp] <=> [Glycine cleavage system H]-N6-octanoyl-L-lysine. Octanoyl-[acp] + Glycine cleavage system H <=> [Glycine cleavage system H]-N6-octanoyl-L-lysine + Acyl-carrier protein (R12428, EC 2.3.1.181). Catalysed by lipoyl(octanoyl) transferase 2: LIPT2 (100979233).
2) [Glycine cleavage system H]-N6-octanoyl-L-lysine <=> Dihydrolipoylprotein. [Glycine cleavage system H]-N6-octanoyl-L-lysine + [Fe-S] cluster scaffold protein carrying a [4Fe-4S]2+ cluster + 2 S-Adenosyl-L-methionine + 2 Reduced [2Fe-2S] ferredoxin + 8 H+ <=> Dihydrolipoylprotein + [Fe-S] cluster scaffold protein + 2 Hydrogen sulfide + 4 Fe2+ + 2 L-Methionine + 2 5'-Deoxyadenosine + 2 Oxidized [2Fe-2S] ferredoxin (R12424, EC 2.8.1.8). Catalysed by lipoyl synthase: LIAS (100975769).
3) Dihydrolipoylprotein <=> Enzyme N6-(dihydrolipoyl)lysine. Dihydrolipoylprotein + Lipoyl-carrier protein E2 <=> Glycine cleavage system H + Enzyme N6-(dihydrolipoyl)lysine (R12432, EC 2.3.1.204). Catalysed by lipoyltransferase 1: LIPT1 (100980667).

Betaine metabolism, animals, betaine => glycine (module M00974, complete in this genome):
1) Betaine <=> N,N-Dimethylglycine. Betaine + L-Homocysteine <=> N,N-Dimethylglycine + L-Methionine (R02821, EC 2.1.1.5). Catalysed by betaine-homocysteine S-methyltransferase: BHMT (100985336).
2) N,N-Dimethylglycine <=> Sarcosine. N,N-Dimethylglycine + Tetrahydrofolate + Electron-transferring flavoprotein <=> Sarcosine + 5,10-Methylenetetrahydrofolate + Reduced electron-transferring flavoprotein (R01565, EC 1.5.8.4). Catalysed by dimethylglycine dehydrogenase: DMGDH (100985018).
3) Sarcosine <=> Glycine. Sarcosine + Tetrahydrofolate + Electron-transferring flavoprotein <=> Glycine + 5,10-Methylenetetrahydrofolate + Reduced electron-transferring flavoprotein (R00611, EC 1.5.8.3). Catalysed by sarcosine dehydrogenase: SARDH (100986136).

GDP-Man biosynthesis, Man => GDP-Man (module M01015, complete in this genome):
1) D-Mannose <=> D-Mannose 6-phosphate. ATP + D-Mannose <=> ADP + D-Mannose 6-phosphate (R01326, EC 2.7.1.1). Catalysed by hexokinase: HKDC1, HK1, HK2, HK3, 100993163.
2) D-Mannose 6-phosphate <=> D-Mannose 1-phosphate (R01818, EC 5.4.2.8). Catalysed by phosphomannomutase: PMM2 (100979756), PMM1 (100987538).
3) D-Mannose 1-phosphate <=> GDP-mannose. GTP + D-Mannose 1-phosphate <=> Diphosphate + GDP-mannose (R00885, EC 2.7.7.13). Catalysed by mannose-1-phosphate guanylyltransferase: GMPPA (100971917), GMPPB (100986111).

GABA biosynthesis, eukaryotes, putrescine => GABA (module M00135, complete in this genome):
1) Putrescine <=> N-Acetylputrescine. Reaction R01156. No gene is listed for this step.
2) N-Acetylputrescine <=> N4-Acetylaminobutanal. N-Acetylputrescine + H2O + Oxygen <=> N4-Acetylaminobutanal + Ammonia + Hydrogen peroxide (R04025, EC 1.4.3.4). Catalysed by monoamine oxidase: MAOB (100984839), MAOA (100985360).
3) N4-Acetylaminobutanal <=> 4-Acetamidobutanoate. N4-Acetylaminobutanal + NAD+ + H2O <=> 4-Acetamidobutanoate + NADH + H+ (R05050, EC 1.2.1.3). Catalysed by aldehyde dehydrogenase (NAD+): ALDH3A2 (100969562), ALDH2 (100970208), ALDH1B1 (100981893); aldehyde dehydrogenase family 9 member A1: ALDH9A1 (100993750); aldehyde dehydrogenase family 7 member A1: 100970644, ALDH7A1.
4) 4-Acetamidobutanoate <=> 4-Aminobutanoate. Reaction R01987. No gene is listed for this step.

Lactosylceramide biosynthesis (module M00066, complete in this genome):
1) N-Acylsphingosine <=> Glucosylceramide. UDP-glucose + N-Acylsphingosine <=> UDP + Glucosylceramide (R01497, EC 2.4.1.80). Catalysed by ceramide glucosyltransferase: UGCG (100977415).
2) Glucosylceramide <=> Lactosylceramide. Glucosylceramide + UDP-alpha-D-galactose <=> Lactosylceramide + UDP (R03354, EC 2.4.1.274). Catalysed by beta-1,4-galactosyltransferase 6: B4GALT6 (100993210); beta-1,4-galactosyltransferase 5: B4GALT5 (100982032).

Glutathione biosynthesis, glutamate => glutathione (module M00118, complete in this genome):
1) L-Glutamate <=> gamma-L-Glutamyl-L-cysteine. ATP + L-Glutamate + L-Cysteine <=> ADP + Orthophosphate + gamma-L-Glutamyl-L-cysteine (R00894, EC 6.3.2.2). Catalysed by glutamate---cysteine ligase catalytic subunit: GCLC (100995141); glutamate---cysteine ligase regulatory subunit: GCLM (100986608).
2) gamma-L-Glutamyl-L-cysteine <=> Glutathione. ATP + gamma-L-Glutamyl-L-cysteine + Glycine <=> ADP + Orthophosphate + Glutathione (R00497, EC 6.3.2.3). Catalysed by glutathione synthase: GSS (100980165).

Cholecalciferol biosynthesis (module M00103, complete in this genome):
1) 7-Dehydrocholesterol <=> Vitamin D3. 7-Dehydrocholesterol + hn <=> Vitamin D3 (R03311). Non-enzymatic.
2) Vitamin D3 <=> Calcidiol. Calcidiol + [Oxidized NADPH---hemoprotein reductase] + H2O <=> Vitamin D3 + [Reduced NADPH---hemoprotein reductase] + Oxygen (R03611, EC 1.14.14.24). Catalysed by vitamin D 25-hydroxylase: CYP2R1 (100973299).
3) Calcidiol <=> Calcitriol. Calcidiol + 2 Reduced adrenal ferredoxin + 2 H+ + Oxygen <=> Calcitriol + Oxidized adrenal ferredoxin + H2O (R03610, EC 1.14.15.18). Catalysed by calcidiol 1-monooxygenase (25-hydroxyvitamin D3 1alpha-hydroxylase): CYP27B1 (100974264).

Sphingosine degradation (module M00100, complete in this genome):
1) Sphingosine <=> Sphingosine 1-phosphate. Sphingosine + ATP <=> Sphingosine 1-phosphate + ADP (R01926, EC 2.7.1.91). Catalysed by sphingosine kinase: SPHK1 (100977890), SPHK2 (100992056).
2) Sphingosine 1-phosphate <=> Ethanolamine phosphate. Sphingosine 1-phosphate <=> Ethanolamine phosphate + Hexadecenal (R06516, EC 4.1.2.27). Catalysed by sphinganine-1-phosphate aldolase: SGPL1 (100981534).

Glycosphingolipid biosynthesis, globo-series, LacCer => Gb4Cer (module M00068, complete in this genome):
1) Lactosylceramide <=> Globotriaosylceramide. UDP-D-galactose + Lactosylceramide <=> UDP + Globotriaosylceramide (R05960, EC 2.4.1.228). Catalysed by lactosylceramide 4-alpha-galactosyltransferase: A4GALT (100981788).
2) Globotriaosylceramide <=> Globoside. UDP-N-acetyl-D-galactosamine + Globotriaosylceramide <=> UDP + Globoside (R05962, EC 2.4.1.79). Catalysed by galactosylgalactosylglucosylceramide beta-D-acetylgalactosaminyltransferase: B3GALNT1 (103783664).

Glycosphingolipid biosynthesis, lacto-series, LacCer => Lc4Cer (module M00070, complete in this genome):
1) Lactosylceramide <=> Lc3Cer. UDP-N-acetyl-D-glucosamine + Lactosylceramide <=> UDP + Lc3Cer (R05971, EC 2.4.1.206). Catalysed by beta-1,3-N-acetylglucosaminyltransferase 5: B3GNT5 (100978128).
2) Lc3Cer <=> Lc4Cer. UDP-D-galactose + Lc3Cer <=> UDP + Lc4Cer (R06006, EC 2.4.1.86). Catalysed by beta-1,3-galactosyltransferase 5: B3GALT5 (100992695); beta-1,3-galactosyltransferase 1: B3GALT1 (100986605); beta-1,3-galactosyltransferase 2: B3GALT2 (100969537).

Glycogen degradation, glycogen => glucose-6P (module M00855, complete in this genome):
1) Starch <=> D-Glucose 1-phosphate. Starch + Orthophosphate <=> Amylose + D-Glucose 1-phosphate (R02111, EC 2.4.1.1). Catalysed by glycogen phosphorylase: PYGL (100974882), PYGB (100987698), PYGM (100993679); glycogen debranching enzyme: AGL (100970156).
2) D-Glucose 1-phosphate <=> D-Glucose 6-phosphate (R08639, EC 5.4.2.2). Catalysed by phosphoglucomutase: PGM1.

GDP-L-Fuc biosynthesis, GDP-Man => GDP-L-Fuc (module M01016, complete in this genome):
1) GDP-mannose <=> GDP-4-dehydro-6-deoxy-D-mannose. GDP-mannose <=> GDP-4-dehydro-6-deoxy-D-mannose + H2O (R00888, EC 4.2.1.47). Catalysed by GDPmannose 4,6-dehydratase: GMDS (100967696).
2) GDP-4-dehydro-6-deoxy-D-mannose <=> GDP-L-fucose. GDP-L-fucose + NADP+ <=> GDP-4-dehydro-6-deoxy-D-mannose + NADPH + H+ (R05692, EC 1.1.1.271). Catalysed by GDP-L-fucose synthase: GFUS (100976007).

GDP-L-Fuc biosynthesis, L-Fuc => GDP-L-Fuc (module M01001, complete in this genome):
1) L-Fucose <=> L-Fucose 1-phosphate. ATP + L-Fucose <=> ADP + L-Fucose 1-phosphate (R03161, EC 2.7.1.52). Catalysed by fucokinase: FCSK (100981840).
2) L-Fucose 1-phosphate <=> GDP-L-fucose. GTP + L-Fucose 1-phosphate <=> Diphosphate + GDP-L-fucose (R01951, EC 2.7.7.30). Catalysed by fucose-1-phosphate guanylyltransferase: 100990811.

Photorespiration (module M00532, partly present):
1) D-Ribulose 1,5-bisphosphate <=> 2-Phosphoglycolate + 3-Phospho-D-glycerate. Reaction R03140. No gene is listed for this step.
2) 2-Phosphoglycolate <=> Glycolate. 2-Phosphoglycolate + H2O <=> Glycolate + Orthophosphate (R01334, EC 3.1.3.18). Catalysed by phosphoglycolate phosphatase: PGP (103782856).
3) Glycolate + Oxygen <=> Glyoxylate + Hydrogen peroxide (R00475, EC 1.1.3.15). Catalysed by (S)-2-hydroxy-acid oxidase: HAO1 (100968377), HAO2 (100981574).
4) Hydrogen peroxide => Oxygen. 2 Hydrogen peroxide <=> Oxygen + 2 H2O (R00009, EC 1.11.1.6). Catalysed by catalase: CAT (100994018).
5) From the product of step 3: Glyoxylate + L-Glutamate <=> 2-Oxoglutarate + Glycine. Glycine + 2-Oxoglutarate <=> Glyoxylate + L-Glutamate (R00372, EC 2.6.1.44). Catalysed by alanine-glyoxylate transaminase / (R)-3-amino-2-methylpropionate-pyruvate transaminase: AGXT2 (100982568); alanine-glyoxylate transaminase / serine-glyoxylate transaminase / serine-pyruvate transaminase: AGXT (100993087).
* Alternative to step 5: Glyoxylate <=> Glycine. L-Alanine + Glyoxylate <=> Pyruvate + Glycine (R00369, EC 2.6.1.44). Catalysed by alanine-glyoxylate transaminase / (R)-3-amino-2-methylpropionate-pyruvate transaminase: AGXT2; alanine-glyoxylate transaminase / serine-glyoxylate transaminase / serine-pyruvate transaminase: AGXT.
6) Glycine <=> L-Serine. Reaction R00945 (SHMT1, SHMT2), as in step 1 of module M00141.
7) L-Serine + Glyoxylate <=> Hydroxypyruvate + Glycine (R00588, EC 2.6.1.45). Catalysed by alanine-glyoxylate transaminase / serine-glyoxylate transaminase / serine-pyruvate transaminase: AGXT.
8) Hydroxypyruvate <=> D-Glycerate. D-Glycerate + NAD+ <=> Hydroxypyruvate + NADH + H+ (R01388, EC 1.1.1.81). Catalysed by glyoxylate/hydroxypyruvate reductase: GRHPR (100986688). Alternatively: D-Glycerate + NADP+ <=> Hydroxypyruvate + NADPH + H+ (R01392, EC 1.1.1.79, 1.1.1.81). Catalysed by glyoxylate/hydroxypyruvate reductase: GRHPR.
9) D-Glycerate <=> 3-Phospho-D-glycerate. Reaction R01514. No gene is listed for this step.
10) From the product of step 7: Glycine <=> Ammonia. Reaction R01221 (GLDC, 134730274, DLD, AMT, 100972512, GCSH, 100987372), as in step 4 of module M00621.

Tetrahydrofolate biosynthesis, GTP => THF (module M00126, partly present):
1) GTP <=> Formamidopyrimidine nucleoside triphosphate. Reaction R00428 (GCH1), as in step 1 of module M00842.
2) Formamidopyrimidine nucleoside triphosphate <=> 2,5-Diaminopyrimidine nucleoside triphosphate. Reaction R05046 (GCH1), as in step 2 of module M00842.
3) 2,5-Diaminopyrimidine nucleoside triphosphate <=> 2,5-Diamino-6-(5'-triphosphoryl-3',4'-trihydroxy-2'-oxopentyl)-amino-4-oxopyrimidine. Reaction R05048 (GCH1), as in step 3 of module M00842.
4) 2,5-Diamino-6-(5'-triphosphoryl-3',4'-trihydroxy-2'-oxopentyl)-amino-4-oxopyrimidine <=> 7,8-Dihydroneopterin 3'-triphosphate. Reaction R04639 (GCH1), as in step 4 of module M00842.
5) 7,8-Dihydroneopterin 3'-triphosphate <=> Dihydroneopterin phosphate. Reaction R04638. No gene is listed for this step.
6) Dihydroneopterin phosphate <=> 7,8-Dihydroneopterin. Reaction R04621. No gene is listed for this step.
* Alternative to steps 5-6: 7,8-Dihydroneopterin 3'-triphosphate <=> 7,8-Dihydroneopterin. 7,8-Dihydroneopterin 3'-triphosphate + 3 H2O <=> 7,8-Dihydroneopterin + 3 Orthophosphate (R04620, EC 3.1.3.1). Catalysed by alkaline phosphatase: ALPL (100987532), 100991867, ALPI (100993449), 117979480, 117979481.
7) 7,8-Dihydroneopterin <=> 6-(Hydroxymethyl)-7,8-dihydropterin. Reaction R03504. No gene is listed for this step.
8) 6-(Hydroxymethyl)-7,8-dihydropterin <=> 6-Hydroxymethyl-7,8-dihydropterin diphosphate. Reaction R03503. No gene is listed for this step.
9) From the product of step 7: 6-(Hydroxymethyl)-7,8-dihydropterin <=> Dihydropteroate. Reaction R03066. No gene is listed for this step.
10) From the product of step 8: 6-Hydroxymethyl-7,8-dihydropterin diphosphate <=> Dihydropteroate. Reaction R03067. No gene is listed for this step.
11) Dihydropteroate <=> Dihydrofolate. ATP + Dihydropteroate + L-Glutamate <=> ADP + Orthophosphate + Dihydrofolate (R02237, EC 6.3.2.17). Catalysed by folylpolyglutamate synthase: FPGS (100990530).
12) Dihydrofolate <=> Tetrahydrofolate. Tetrahydrofolate + NAD+ <=> Dihydrofolate + NADH + H+ (R00936, EC 1.5.1.3). Catalysed by dihydrofolate reductase: DHFR (100973672), DHFR2 (103784319). Alternatively: Tetrahydrofolate + NADP+ <=> Dihydrofolate + NADPH + H+ (R00939, EC 1.5.1.3). Catalysed by dihydrofolate reductase: DHFR, DHFR2.

De novo pyrimidine biosynthesis, glutamine (+ PRPP) => UMP (module M00051, partly present):
1) L-Glutamine <=> Carbamoyl phosphate. 2 ATP + L-Glutamine + HCO3- + H2O <=> 2 ADP + Orthophosphate + L-Glutamate + Carbamoyl phosphate (R00575, EC 6.3.5.5). Catalysed by carbamoyl-phosphate synthase / aspartate carbamoyltransferase / dihydroorotase: CAD (100989545).
2) Carbamoyl phosphate <=> N-Carbamoyl-L-aspartate. Carbamoyl phosphate + L-Aspartate <=> Orthophosphate + N-Carbamoyl-L-aspartate (R01397, EC 2.1.3.2). Catalysed by carbamoyl-phosphate synthase / aspartate carbamoyltransferase / dihydroorotase: CAD.
3) N-Carbamoyl-L-aspartate <=> (S)-Dihydroorotate. (S)-Dihydroorotate + H2O <=> N-Carbamoyl-L-aspartate (R01993, EC 3.5.2.3). Catalysed by carbamoyl-phosphate synthase / aspartate carbamoyltransferase / dihydroorotase: CAD.
4) (S)-Dihydroorotate <=> Orotate. (S)-Dihydroorotate + Quinone <=> Orotate + Hydroquinone (R01868, EC 1.3.5.2). Catalysed by dihydroorotate dehydrogenase: DHODH (100994711).
5) Orotate + 5-Phospho-alpha-D-ribose 1-diphosphate <=> Orotidine 5'-phosphate. Orotidine 5'-phosphate + Diphosphate <=> Orotate + 5-Phospho-alpha-D-ribose 1-diphosphate (R01870, EC 2.4.2.10). Catalysed by uridine monophosphate synthetase: UMPS (100991899).
6) Orotidine 5'-phosphate <=> UMP. Orotidine 5'-phosphate <=> UMP + CO2 (R00965, EC 4.1.1.23). Catalysed by uridine monophosphate synthetase: UMPS.

Malonate semialdehyde pathway, propanoyl-CoA => acetyl-CoA (module M00013, partly present):
1) Propanoyl-CoA <=> Propenoyl-CoA. Electron-transferring flavoprotein + Propanoyl-CoA <=> Reduced electron-transferring flavoprotein + Propenoyl-CoA (R04432, EC 1.3.8.1). Catalysed by butyryl-CoA dehydrogenase: ACADS. Alternatively: Propanoyl-CoA + Oxygen <=> Propenoyl-CoA + Hydrogen peroxide (R12356, EC 1.3.3.6). Catalysed by acyl-CoA oxidase: ACOX3, ACOX1.
2) Propenoyl-CoA <=> 3-Hydroxypropionyl-CoA. 3-Hydroxypropionyl-CoA <=> Propenoyl-CoA + H2O (R03045, EC 4.2.1.17). Catalysed by enoyl-CoA hydratase: ECHS1; enoyl-CoA hydratase / 3-hydroxyacyl-CoA dehydrogenase / 3,2-trans-enoyl-CoA isomerase: EHHADH; enoyl-CoA hydratase / long-chain 3-hydroxyacyl-CoA dehydrogenase: 100973698, HADHA.
3) 3-Hydroxypropionyl-CoA <=> 3-Hydroxypropanoate. 3-Hydroxypropanoate + CoA <=> 3-Hydroxypropionyl-CoA + H2O (R03158, EC 3.1.2.4). Catalysed by 3-hydroxyisobutyryl-CoA hydrolase: HIBCH (100967492).
4) 3-Hydroxypropanoate <=> 3-Oxopropanoate. Reaction R01608. No gene is listed for this step.
